Path2Models BMID000000142235: Naphthalene degradation
Organism: Escherichia coli (strain B / BL21-DE3)
2 reactions and 4 genes.
The model assigns no subsystems; reactions are grouped by the KEGG pathway of their KEGG reaction, so a group may be only a fragment of its pathway. Arrows are two-way because the pipeline did not curate directions.

1. 1-hydroxymethylnaphthalene:NAD+ oxidoreductase, EC 1.1.1.1
   H(+) + NADH(2-) + 1-naphthaldehyde ⇌ (1-naphthyl)methanol + NAD(+)  (intracellular)
   Genes: B21_00314 or B21_01225 or B21_01448 or B21_03395

2. (2-naphthyl)methanol:NAD+ oxidoreductase, EC 1.1.1.1, 1.1.1.90
   H(+) + NADH(2-) + 2-naphthaldehyde ⇌ (2-naphthyl)methanol + NAD(+)  (intracellular)
   Genes: B21_00314 or B21_01225 or B21_01448 or B21_03395

Genes: B21_00314, B21_01225, B21_01448, B21_03395